A KEGG organism pathway
Organism: Acinetobacter sp. ASP199 (Prokaryotes > Bacteria > other Gammaproteobacteria > Acinetobacter)
The steps and any description are KEGG's general ones. This genome's genes are matched to them by orthology.
Only part of this genome's gene assignments is listed here.

[Reactions]
* Phenylacetyl-CoA => 2-(1,2-Epoxy-1,2-dihydrophenyl)acetyl-CoA. Phenylacetyl-CoA + Oxygen + NADPH + H+ <=> 2-(1,2-Epoxy-1,2-dihydrophenyl)acetyl-CoA + H2O + NADP+ (R09838, EC 1.14.13.149). Catalysed by ring-1,2-phenylacetyl-CoA epoxidase subunit PaaA: paaA (IHE35_04260); ring-1,2-phenylacetyl-CoA epoxidase subunit PaaB: paaB (IHE35_04265).
* Phenylpyruvate <=> L-Phenylalanine. L-Phenylalanine + 2-Oxoglutarate <=> Phenylpyruvate + L-Glutamate (R00694, EC 2.6.1.1). Catalysed by aspartate aminotransferase: IHE35_09670.

Name of this pathway: Phenylalanine metabolism - Acinetobacter sp. ASP199
KEGG pathway acaq00360
Class: Metabolism > Amino acid metabolism
